Pathway: Mismatch repair - Acinetobacter baumannii AB307-0294
KEGG pathway abb03430
Organism: Acinetobacter baumannii AB307-0294 (Prokaryotes > Bacteria > other Gammaproteobacteria > Acinetobacter)
The steps and any description are KEGG's general ones. This genome's genes are matched to them by orthology.
Class: Genetic Information Processing > Replication and repair

DNA mismatch repair (MMR) is a highly conserved biological pathway that plays a key role in maintaining genomic stability. MMR corrects DNA mismatches generated during DNA replication, thereby preventing mutations from becoming permanent in dividing cells. MMR also suppresses homologous recombination and was recently shown to play a role in DNA damage signaling. Defects in MMR are associated with genome-wide instability, predisposition to certain types of cancer including HNPCC, resistance to certain chemotherapeutic agents, and abnormalities in meiosis and sterility in mammalian systems. The Escherichia coli MMR pathway has been extensively studied and is well characterized. In E. coli, the mismatch-activated MutS-MutL-ATP complex licenses MutH to incise the nearest unmethylated GATC sequence. UvrD and an exonuclease generate a gap. This gap is filled by pol III and DNA ligase. The GATC sites are then methylated by Dam. Several human MMR proteins have been identified based on their homology to E. coli MMR proteins. These include human homologs of MutS and MutL. Although E. coli MutS and MutL proteins are homodimers, human MutS and MutL homologs are heterodimers. The role of hemimethylated dGATC sites as a signal for strand discrimination is not conserved from E. coli to human. Human MMR is presumed to be nick-directed in vivo, and is thought to discriminate daughter and template strands using a strand-specific nick.

Genes:
- mutS (ABBFA_02259): DNA mismatch repair protein MutS [K03555]
- mutL (ABBFA_01332): DNA mismatch repair protein MutL [K03572]
- uvrD1 (ABBFA_02154): ATP-dependent DNA helicase UvrD1 [K03657; EC 5.6.2.4]
- pcrA (ABBFA_03067): ATP-dependent DNA helicase PcrA [K03657; EC 5.6.2.4]
- xseA (ABBFA_02322): Exodeoxyribonuclease 7 large subunit [K03601; EC 3.1.11.6]
- ABBFA_02323: hypothetical protein [K03602; EC 3.1.11.6]
- exoX (ABBFA_01118): Exodeoxyribonuclease 10 [K10857; EC 3.1.11.-]
- recJ (ABBFA_00161): Single-stranded-DNA-specific exonuclease RecJ [K07462; EC 3.1.-.-]
- ssb (ABBFA_00193): Single-stranded DNA-binding protein [K03111]
- dnaE (ABBFA_01997): DNA polymerase III subunit alpha [K02337; EC 2.7.7.7]
- dnaN (ABBFA_00002): DNA polymerase III subunit beta [K02338; EC 2.7.7.7]
- dnaX_1 (ABBFA_01398): DNA polymerase III subunit tau [K02343; EC 2.7.7.7]
- holA (ABBFA_02991): DNA polymerase III subunit delta [K02340; EC 2.7.7.7]
- dnaX_2 (ABBFA_01894): DNA polymerase III subunit tau [K02341; EC 2.7.7.7]
- dnaQ (ABBFA_02464): DNA polymerase III subunit epsilon [K14159; EC 3.1.26.4, 2.7.7.7]
- ABBFA_03277: DNA polymerase III subunit chi [K02339; EC 2.7.7.7]
- ligA (ABBFA_02788): DNA ligase [K01972; EC 6.5.1.2]
